One subsystem of KBase model GCF_000007005.1, a genome-scale metabolic model of Saccharolobus solfataricus P2: 3 reactions.
The model file names no subsystems; reactions are grouped by the subsystem or pathway that their identifiers have in BiGG, VMH, KEGG or MetaCyc, so a group may be only a fragment of its pathway.

reaction | equation | compartment | EC | gene rule | PMID
UDP-N-acetylmuramate:L-alanine ligase (ADP-forming) | ATP + L-Alanine + UDP-MurNAc -> ADP + Phosphate + H+ + UDP-N-acetylmuramoyl-L-alanine | cytosol | 6.3.2.8 | - | -
UDP-N-acetylmuramoyl-L-alanine:D-glutamate ligase(ADP-forming) | ATP + D-Glutamate + UDP-N-acetylmuramoyl-L-alanine -> ADP + Phosphate + H+ + UDP-N-acetylmuramoyl-L-alanyl-D-glutamate | cytosol | 6.3.2.9 | - | -
glutamate racemase | L-Glutamate -> D-Glutamate | cytosol | 5.1.1.3 | - | -

Subsystem: D-Glutamine and D-glutamate metabolism